De Novo Triacylglycerol Biosynthesis TG(14:1(9Z)/20:0/22:0) (SMP0095872, PW096895)

Organism: Drosophila melanogaster
Category: Metabolic

Summary
A triglyceride (TG, triacylglycerol, TAG, or triacylglyceride) is an ester derived from glycerol and three fatty acids. Triglycerides are the main constituents of body fat in humans and other animals, as well as vegetable fat (Wikipedia). De novo biosynthesis of triglycerides is also known as the phosphatidic acid pathway. All membrane-localized enzymes are coloured dark green in the image. First, dihydroxyacetone phosphate (or glycerone phosphate) from glycolysis is used by the cytoplasmic enzyme glycerol-3-phosphate dehydrogenase [NAD(+)] to synthesize sn-glycerol 3-phosphate. Second, the mitochondrial outer membrane enzyme glycerol-3-phosphate acyltransferase esterifies an acyl-group to the sn-1 position of sn-glycerol 3-phosphate to form 1-acyl-sn-glycerol 3-phosphate (lysophosphatidic acid or LPA). The next three steps are localized to the endoplasmic reticulum membrane. The enzyme 1-acyl-sn-glycerol-3-phosphate acyltransferase converts LPA into phosphatidic acid (1,2-diacyl-sn-glycerol 3-phosphate) by esterifying an acyl-group to the sn-2 position of the glycerol backbone. Next, phosphatidate phosphatase catalyzes the conversion of phosphatidic acid into diacylglycerol. Last, the enzyme diacylglycerol O-acyltransferase synthesizes triacylglycerol from diacylglycerol and a fatty acyl-CoA.

Proteins
Putative phosphatidate phosphatase (wun, Q9V576); BcDNA.GH07066 (mino, Q9Y137); O-acyltransferase (CG8112, Q8MYW9); 1-acyl-sn-glycerol-3-phosphate acyltransferase (Agpat1, Q9VYJ4); Glycerol-3-phosphate dehydrogenase [NAD(+)], cytoplasmic (Gpdh, Q9VML0)

Metabolites
Coenzyme A; DG(14:1(9Z)/20:0/0:0); Dihydroxyacetone phosphate; Docosanoyl-CoA; Eicosanoyl-CoA; Glycerol 3-phosphate; Hydrogen Ion; LPA(14:1(9Z)/0:0); Myristoleoyl-CoA; NAD; NADH; PA(14:1(9Z)/20:0); Phosphate; TG(14:1(9Z)/20:0/22:0); Water

Reactions and transport
1. NADH + Dihydroxyacetone phosphate + Hydrogen Ion => NAD + Glycerol 3-phosphate; catalyst: Glycerol-3-phosphate dehydrogenase [NAD(+)], cytoplasmic (Gpdh)
2. Myristoleoyl-CoA + Glycerol 3-phosphate => Coenzyme A + LPA(14:1(9Z)/0:0); catalyst: BcDNA.GH07066 (mino)
3. Transport: LPA(14:1(9Z)/0:0) [Mitochondrial Outer Membrane] => LPA(14:1(9Z)/0:0) [Endoplasmic Reticulum Membrane]
4. Eicosanoyl-CoA + LPA(14:1(9Z)/0:0) => PA(14:1(9Z)/20:0) + Coenzyme A; catalyst: 1-acyl-sn-glycerol-3-phosphate acyltransferase (Agpat1)
5. PA(14:1(9Z)/20:0) + Water => DG(14:1(9Z)/20:0/0:0) + Phosphate; catalyst: Phosphatidate phosphatase (wun)
6. DG(14:1(9Z)/20:0/0:0) + Docosanoyl-CoA => Coenzyme A + TG(14:1(9Z)/20:0/22:0); catalyst: O-acyltransferase (CG8112)

Linked pathways
Glycolysis via Dihydroxyacetone phosphate